Sulfur metabolism in Simiduia agarivorans SA1 = DSM 21679
Subsystem of KBase model GCF_000305785.2, a genome-scale metabolic model of Simiduia agarivorans SA1 = DSM 21679. It holds 4 reactions and 3 genes.
The model file names no subsystems; reactions are grouped by the subsystem or pathway that their identifiers have in BiGG, VMH, KEGG or MetaCyc, so a group may be only a fragment of its pathway.

reaction | equation | compartment | EC | gene rule | PMID
AMP,sulfite:thioredoxin-disulfide oxidoreductase(adenosine-5'-phosphosulfate-forming) | APS + trdrd → AMP + H+ + Sulfite + trdox | cytosol | 1.8.4.10 | M5M_RS03205 | -
thiosulfate:cyanide sulfurtranserase | HCN + H2S2O3 ⇌ H+ + Sulfite + Thiocyanate | cytosol | 2.8.1.1 | M5M_RS08210 | -
hydrogen-sulfide:NADP+ oxidoreductase | 3 H2O + 3 NADP + H2S ⇌ 3 NADPH + 3 H+ + Sulfite | cytosol | 1.8.1.2, 1.8.2.2 | M5M_RS02145 | -
adenosine 3',5'-bisphosphate,sulfite:oxidized-thioredoxin oxidoreductase (3'-phosphoadenosine-5'-phosphosulfate -forming) | 3-phosphoadenylylsulfate + trdrd → Adenosine 3-5-bisphosphate + H+ + Sulfite + trdox | cytosol | 1.8.4.8 | M5M_RS03205 | -